# Cyanoamino acid metabolism - Staphylococcus xylosus C2a
KEGG pathway sxo00460
Organism: Staphylococcus xylosus C2a (Prokaryotes > Bacteria > Bacilli > Staphylococcus)
Projected from a reference pathway through KEGG orthologs, so not all of it need apply to this organism.
Class: Metabolism > Metabolism of other amino acids

Reactions:
* L-Asparagine => L-Aspartate. L-Asparagine + H2O <=> L-Aspartate + Ammonia (R00485, EC 3.5.1.1). Catalysed by L-asparaginase: SXYL_01373.
* 3-Cyano-L-alanine => gamma-Glutamyl-beta-cyanoalanine. 3-Cyano-L-alanine + L-Glutamate <=> gamma-Glutamyl-beta-cyanoalanine + H2O (R03970, EC 2.3.2.2). Catalysed by gamma-glutamyltranspeptidase / glutathione hydrolase: SXYL_00383.
* 3-Aminopropiononitrile => gamma-Glutamyl-beta-aminopropiononitrile. 3-Aminopropiononitrile + L-Glutamate <=> gamma-Glutamyl-beta-aminopropiononitrile + H2O (R03971, EC 2.3.2.2). Catalysed by gamma-glutamyltranspeptidase / glutathione hydrolase: SXYL_00383.
* Glycine <=> L-Serine. 5,10-Methylenetetrahydrofolate + Glycine + H2O <=> Tetrahydrofolate + L-Serine (R00945, EC 2.1.2.1). Catalysed by glycine hydroxymethyltransferase: glyA (SXYL_00820).
